A KEGG organism pathway
Organism: Burkholderia humptydooensis MSMB43 (Prokaryotes > Bacteria > Betaproteobacteria > Burkholderia) (part 3 of 10)
Projected from a reference pathway through KEGG orthologs, so not all of it need apply to this organism.

[Reaction sequence 18]
7) New starting compound: m-Methylbenzoate <=> 1,6-Dihydroxy-5-methylcyclohexa-2,4-dienecarboxylate. m-Methylbenzoate + NADH + Oxygen + H+ <=> 1,6-Dihydroxy-5-methylcyclohexa-2,4-dienecarboxylate + NAD+ (R05665, EC 1.14.12.-). Catalysed by benzoate/toluate 1,2-dioxygenase subunit alpha: AQ610_29980; benzoate/toluate 1,2-dioxygenase subunit beta: AQ610_29985; benzoate/toluate 1,2-dioxygenase reductase component: AQ610_29990.
8) 1,6-Dihydroxy-5-methylcyclohexa-2,4-dienecarboxylate <=> 2,3-Dihydroxytoluene. 1,6-Dihydroxy-5-methylcyclohexa-2,4-dienecarboxylate + NAD+ <=> 2,3-Dihydroxytoluene + CO2 + NADH + H+ (R05309, EC 1.3.1.-). Catalysed by dihydroxycyclohexadiene carboxylate dehydrogenase: benD.

[Reaction sequence 19]
1) Chorismate <=> 4-Hydroxybenzoate. Reaction R01302 (AQ610_13660), as in step 1 of reaction sequence 15.
2) 4-Hydroxybenzoate + all-trans-Polyprenyl diphosphate <=> 4-Hydroxy-3-polyprenylbenzoate. Reaction R05000 (AQ610_03595), as in step 2 of reaction sequence 15.
3) 4-Hydroxy-3-polyprenylbenzoate <=> 2-Polyprenylphenol. Reaction R04985 (AQ610_04845, AQ610_02260), as in step 3 of reaction sequence 15.
4) 2-Polyprenylphenol <=> 2-Polyprenyl-6-hydroxyphenol. 2-Polyprenylphenol + Prephenate + Acceptor <=> 2-Polyprenyl-6-hydroxyphenol + Phenylpyruvate + CO2 + Reduced acceptor (R13439, EC 1.97.1.15). Catalysed by 2-(all-trans-polyprenyl)phenol 6-hydroxylase (prephenate) UbiU: AQ610_06465; 2-(all-trans-polyprenyl)phenol 6-hydroxylase (prephenate) UbiV: AQ610_06470.
5) 2-Polyprenyl-6-hydroxyphenol <=> 2-Polyprenyl-6-methoxyphenol. Reaction R08769 (AQ610_05540), as in step 5 of reaction sequence 15.
6) 2-Polyprenyl-6-methoxyphenol <=> 2-Methoxy-6-all-trans-polyprenyl-1,4-benzoquinol. 2-Polyprenyl-6-methoxyphenol + Prephenate + Acceptor <=> 2-Methoxy-6-all-trans-polyprenyl-1,4-benzoquinol + Phenylpyruvate + CO2 + Reduced acceptor (R13440, EC 1.97.1.15). Catalysed by 2-(all-trans-polyprenyl)phenol 6-hydroxylase (prephenate) UbiU: AQ610_06465; 2-(all-trans-polyprenyl)phenol 6-hydroxylase (prephenate) UbiV: AQ610_06470.
7) 2-Methoxy-6-all-trans-polyprenyl-1,4-benzoquinol <=> 5-Methoxy-2-methyl-3-(all-trans-polyprenyl)benzene-1,4-diol. Reaction R09737 (AQ610_15785), as in step 7 of reaction sequence 15.
8) 5-Methoxy-2-methyl-3-(all-trans-polyprenyl)benzene-1,4-diol <=> 3-Demethylubiquinol. 5-Methoxy-2-methyl-3-(all-trans-polyprenyl)benzene-1,4-diol + Prephenate + Acceptor <=> 3-Demethylubiquinol + Phenylpyruvate + CO2 + Reduced acceptor (R13441, EC 1.97.1.15). Catalysed by 2-(all-trans-polyprenyl)phenol 6-hydroxylase (prephenate) UbiU: AQ610_06465; 2-(all-trans-polyprenyl)phenol 6-hydroxylase (prephenate) UbiV: AQ610_06470.
9) 3-Demethylubiquinol <=> Ubiquinol. Reaction R12657 (AQ610_05540), as in step 9 of reaction sequence 15.

[Reaction sequence 20]
1) GTP <=> Formamidopyrimidine nucleoside triphosphate. Reaction R00428 (AQ610_19705, AQ610_28900), as in step 1 of reaction sequence 3.
2) Formamidopyrimidine nucleoside triphosphate <=> 2,5-Diaminopyrimidine nucleoside triphosphate. Reaction R05046 (AQ610_19705, AQ610_28900), as in step 2 of reaction sequence 3.
3) 2,5-Diaminopyrimidine nucleoside triphosphate <=> 2,5-Diamino-6-(5'-triphosphoryl-3',4'-trihydroxy-2'-oxopentyl)-amino-4-oxopyrimidine. Reaction R05048 (AQ610_19705, AQ610_28900), as in step 3 of reaction sequence 3.
4) 2,5-Diamino-6-(5'-triphosphoryl-3',4'-trihydroxy-2'-oxopentyl)-amino-4-oxopyrimidine <=> 7,8-Dihydroneopterin 3'-triphosphate. Reaction R04639 (AQ610_19705, AQ610_28900), as in step 4 of reaction sequence 3.
5) 7,8-Dihydroneopterin 3'-triphosphate <=> 6-Carboxy-5,6,7,8-tetrahydropterin. 7,8-Dihydroneopterin 3'-triphosphate + H2O <=> 6-Carboxy-5,6,7,8-tetrahydropterin + Acetaldehyde + Triphosphate (R09959, EC 4.1.2.50). Catalysed by 6-pyruvoyltetrahydropterin/6-carboxytetrahydropterin synthase: AQ610_17955.
6) 6-Carboxy-5,6,7,8-tetrahydropterin <=> 7-Carboxy-7-carbaguanine. 6-Carboxy-5,6,7,8-tetrahydropterin <=> 7-Carboxy-7-carbaguanine + Ammonia (R10002, EC 4.3.99.3). Catalysed by 7-carboxy-7-deazaguanine synthase: AQ610_17960.
7) 7-Carboxy-7-carbaguanine <=> 7-Cyano-7-carbaguanine. 2 ATP + Ammonia + 7-Carboxy-7-carbaguanine <=> 2 AMP + 2 Diphosphate + 7-Cyano-7-carbaguanine (R09978, EC 6.3.4.20). Catalysed by 7-cyano-7-deazaguanine synthase: AQ610_17965.
8) 7-Cyano-7-carbaguanine <=> 7-Aminomethyl-7-carbaguanine. 7-Aminomethyl-7-carbaguanine + 2 NADP+ <=> 7-Cyano-7-carbaguanine + 2 NADPH + 2 H+ (R07605, EC 1.7.1.13). Catalysed by 7-cyano-7-deazaguanine reductase: AQ610_15810.

[Reaction sequence 21]
1) Phosphoenolpyruvate + D-Erythrose 4-phosphate <=> 2-Dehydro-3-deoxy-D-arabino-heptonate 7-phosphate. Phosphoenolpyruvate + D-Erythrose 4-phosphate + H2O <=> 2-Dehydro-3-deoxy-D-arabino-heptonate 7-phosphate + Orthophosphate (R01826, EC 2.5.1.54). Catalysed by 3-deoxy-7-phosphoheptulonate synthase: AQ610_03705, AQ610_24295.
2) 2-Dehydro-3-deoxy-D-arabino-heptonate 7-phosphate <=> 3-Dehydroquinate. 2-Dehydro-3-deoxy-D-arabino-heptonate 7-phosphate <=> 3-Dehydroquinate + Orthophosphate (R03083, EC 4.2.3.4). Catalysed by 3-dehydroquinate synthase: AQ610_01780.
3) 3-Dehydroquinate <=> 3-Dehydroshikimate. 3-Dehydroquinate <=> 3-Dehydroshikimate + H2O (R03084, EC 4.2.1.10). Catalysed by 3-dehydroquinate dehydratase II: AQ610_03000, AQ610_21290.
4) 3-Dehydroshikimate <=> Shikimate. Shikimate + NADP+ <=> 3-Dehydroshikimate + NADPH + H+ (R02413, EC 1.1.1.25). Catalysed by shikimate dehydrogenase: aroE (AQ610_03030).
5) Shikimate <=> Shikimate 3-phosphate. ATP + Shikimate <=> ADP + Shikimate 3-phosphate (R02412, EC 2.7.1.71). Catalysed by shikimate kinase: AQ610_01775.
6) Shikimate 3-phosphate <=> 5-O-(1-Carboxyvinyl)-3-phosphoshikimate. Phosphoenolpyruvate + Shikimate 3-phosphate <=> Orthophosphate + 5-O-(1-Carboxyvinyl)-3-phosphoshikimate (R03460, EC 2.5.1.19). Catalysed by 3-phosphoshikimate 1-carboxyvinyltransferase: AQ610_05570, AQ610_15275, AQ610_15545, AQ610_15550.
7) 5-O-(1-Carboxyvinyl)-3-phosphoshikimate <=> Chorismate. 5-O-(1-Carboxyvinyl)-3-phosphoshikimate <=> Chorismate + Orthophosphate (R01714, EC 4.2.3.5). Catalysed by chorismate synthase: AQ610_10965.

[Reaction sequence 22]
1) L-Aspartate <=> Iminoaspartate. L-Aspartate + Oxygen <=> Iminoaspartate + Hydrogen peroxide (R00481, EC 1.4.3.16). Catalysed by L-aspartate oxidase: AQ610_14515. Alternatively: L-Aspartate + NAD+ <=> Iminoaspartate + NADH + H+ (R07410, EC 1.4.1.21). Catalysed by aspartate dehydrogenase: AQ610_26145. Alternatively: L-Aspartate + NADP+ <=> Iminoaspartate + NADPH + H+ (R07407, EC 1.4.1.21). Catalysed by aspartate dehydrogenase: AQ610_26145.
2) Iminoaspartate <=> Quinolinate. Quinolinate + 2 H2O + Orthophosphate <=> Iminoaspartate + Glycerone phosphate (R04292, EC 2.5.1.72). Catalysed by quinolinate synthase: AQ610_14525.
3) Quinolinate <=> Nicotinate D-ribonucleotide. Nicotinate D-ribonucleotide + Diphosphate + CO2 <=> Quinolinate + 5-Phospho-alpha-D-ribose 1-diphosphate (R03348, EC 2.4.2.19). Catalysed by nicotinate-nucleotide pyrophosphorylase (carboxylating): AQ610_14520.
4) Nicotinate D-ribonucleotide <=> Deamino-NAD+. ATP + Nicotinate D-ribonucleotide <=> Diphosphate + Deamino-NAD+ (R03005, EC 2.7.7.18). Catalysed by nicotinate-nucleotide adenylyltransferase: AQ610_13360.
5) Deamino-NAD+ <=> NAD+. ATP + Deamino-NAD+ + L-Glutamine + H2O <=> AMP + Diphosphate + NAD+ + L-Glutamate (R00257, EC 6.3.5.1). Catalysed by NAD+ synthase (glutamine-hydrolysing): AQ610_14030, nadE (AQ610_19900).

[Reaction sequence 23]
1) Betaine <=> N,N-Dimethylglycine. Betaine + NADH + H+ + Oxygen <=> N,N-Dimethylglycine + NAD+ + Formaldehyde + H2O (R13016, EC 1.14.13.251). Catalysed by glycine betaine monooxygenase A: AQ610_27875; glycine betaine monooxygenase B: AQ610_27870.
2) N,N-Dimethylglycine <=> Sarcosine. N,N-Dimethylglycine + 2 Oxidized ferredoxin + H2O <=> Sarcosine + Formaldehyde + 2 Reduced ferredoxin + 2 H+ (R13028, EC 1.5.7.3). Catalysed by N,N-dimethylglycine/sarcosine dehydrogenase: AQ610_27895; N,N-dimethylglycine/sarcosine dehydrogenase ferredoxin subunit: AQ610_27890; N,N-dimethylglycine/sarcosine catabolism electron transfer flavoprotein subunit alpha: AQ610_27885; N,N-dimethylglycine/sarcosine catabolism electron transfer flavoprotein subunit beta: AQ610_27880.
3) Sarcosine <=> Glycine. Sarcosine + H2O + Oxygen <=> Glycine + Formaldehyde + Hydrogen peroxide (R00610, EC 1.5.3.1). Catalysed by sarcosine oxidase, subunit alpha: AQ610_23870; sarcosine oxidase, subunit beta: AQ610_23860; sarcosine oxidase, subunit delta: AQ610_23865; sarcosine oxidase, subunit gamma: AQ610_23875. Alternatively: Sarcosine + Tetrahydrofolate + Oxygen <=> Glycine + 5,10-Methylenetetrahydrofolate + Hydrogen peroxide (R12967, EC 1.5.3.24). Catalysed by sarcosine oxidase, subunit alpha: AQ610_23870; sarcosine oxidase, subunit beta: AQ610_23860; sarcosine oxidase, subunit delta: AQ610_23865; sarcosine oxidase, subunit gamma: AQ610_23875. Alternatively: Sarcosine + 2 Oxidized ferredoxin + H2O <=> Glycine + Formaldehyde + 2 Reduced ferredoxin + 2 H+ (R13029, EC 1.5.7.3). Catalysed by N,N-dimethylglycine/sarcosine dehydrogenase: AQ610_27895; N,N-dimethylglycine/sarcosine dehydrogenase ferredoxin subunit: AQ610_27890; N,N-dimethylglycine/sarcosine catabolism electron transfer flavoprotein subunit alpha: AQ610_27885; N,N-dimethylglycine/sarcosine catabolism electron transfer flavoprotein subunit beta: AQ610_27880.
4) Glycine <=> L-Serine. 5,10-Methylenetetrahydrofolate + Glycine + H2O <=> Tetrahydrofolate + L-Serine (R00945, EC 2.1.2.1). Catalysed by glycine hydroxymethyltransferase: glyA (AQ610_04110), glyA (AQ610_27910).
5) L-Serine <=> Pyruvate. L-Serine <=> Pyruvate + Ammonia (R00220, EC 4.3.1.17, 4.3.1.19). Catalysed by L-serine dehydratase: AQ610_00760, AQ610_23855; threonine dehydratase: AQ610_07750, AQ610_15805, AQ610_24395.

[Reaction sequence 24]
1) D-Fructose 6-phosphate <=> D-Glucosamine 6-phosphate. L-Glutamine + D-Fructose 6-phosphate <=> L-Glutamate + D-Glucosamine 6-phosphate (R00768, EC 2.6.1.16). Catalysed by glutamine---fructose-6-phosphate transaminase (isomerizing): AQ610_12020, AQ610_16290, AQ610_17115, AQ610_30540.
2) D-Glucosamine 6-phosphate <=> alpha-D-Glucosamine 1-phosphate. alpha-D-Glucosamine 1-phosphate <=> D-Glucosamine 6-phosphate (R02060, EC 5.4.2.10). Catalysed by phosphoglucosamine mutase: glmM (AQ610_11780).
3) alpha-D-Glucosamine 1-phosphate <=> N-Acetyl-alpha-D-glucosamine 1-phosphate. Acetyl-CoA + alpha-D-Glucosamine 1-phosphate <=> CoA + N-Acetyl-alpha-D-glucosamine 1-phosphate (R05332, EC 2.3.1.157). Catalysed by bifunctional UDP-N-acetylglucosamine pyrophosphorylase / glucosamine-1-phosphate N-acetyltransferase: AQ610_17110.
4) N-Acetyl-alpha-D-glucosamine 1-phosphate <=> UDP-N-acetyl-alpha-D-glucosamine. UTP + N-Acetyl-alpha-D-glucosamine 1-phosphate <=> Diphosphate + UDP-N-acetyl-alpha-D-glucosamine (R00416, EC 2.7.7.23). Catalysed by bifunctional UDP-N-acetylglucosamine pyrophosphorylase / glucosamine-1-phosphate N-acetyltransferase: AQ610_17110.
5) UDP-N-acetyl-alpha-D-glucosamine <=> UDP-N-acetyl-3-(1-carboxyvinyl)-D-glucosamine. Phosphoenolpyruvate + UDP-N-acetyl-alpha-D-glucosamine <=> UDP-N-acetyl-3-(1-carboxyvinyl)-D-glucosamine + Orthophosphate (R00660, EC 2.5.1.7). Catalysed by UDP-N-acetylglucosamine 1-carboxyvinyltransferase: AQ610_01930, AQ610_25750.
6) UDP-N-acetyl-3-(1-carboxyvinyl)-D-glucosamine <=> UDP-N-acetylmuramate. UDP-N-acetylmuramate + NAD+ <=> UDP-N-acetyl-3-(1-carboxyvinyl)-D-glucosamine + NADH + H+ (R03191, EC 1.3.1.98). Catalysed by UDP-N-acetylmuramate dehydrogenase: AQ610_14770. Alternatively: UDP-N-acetylmuramate + NADP+ <=> UDP-N-acetyl-3-(1-carboxyvinyl)-D-glucosamine + NADPH + H+ (R03192, EC 1.3.1.98). Catalysed by UDP-N-acetylmuramate dehydrogenase: AQ610_14770.

[Reaction sequence 25]
1) Chorismate <=> Anthranilate. Chorismate + Ammonia <=> Anthranilate + Pyruvate + H2O (R00985, EC 4.1.3.27). Catalysed by anthranilate synthase component I: AQ610_02480; anthranilate synthase component II: AQ610_02475. Alternatively: Chorismate + L-Glutamine <=> Anthranilate + Pyruvate + L-Glutamate (R00986, EC 4.1.3.27). Catalysed by anthranilate synthase component I: AQ610_02480; anthranilate synthase component II: AQ610_02475.
2) Anthranilate <=> N-(5-Phospho-D-ribosyl)anthranilate. N-(5-Phospho-D-ribosyl)anthranilate + Diphosphate <=> Anthranilate + 5-Phospho-alpha-D-ribose 1-diphosphate (R01073, EC 2.4.2.18). Catalysed by anthranilate phosphoribosyltransferase: trpD (AQ610_02470).
3) N-(5-Phospho-D-ribosyl)anthranilate <=> 1-(2-Carboxyphenylamino)-1-deoxy-D-ribulose 5-phosphate (R03509, EC 5.3.1.24). Catalysed by phosphoribosylanthranilate isomerase: AQ610_22140.
4) 1-(2-Carboxyphenylamino)-1-deoxy-D-ribulose 5-phosphate <=> Indoleglycerol phosphate. 1-(2-Carboxyphenylamino)-1-deoxy-D-ribulose 5-phosphate <=> Indoleglycerol phosphate + CO2 + H2O (R03508, EC 4.1.1.48). Catalysed by indole-3-glycerol phosphate synthase: trpC (AQ610_02465), trpC (AQ610_21850).
5) Indoleglycerol phosphate <=> L-Tryptophan. L-Serine + Indoleglycerol phosphate <=> L-Tryptophan + D-Glyceraldehyde 3-phosphate + H2O (R02722, EC 4.2.1.20). Catalysed by tryptophan synthase alpha chain: AQ610_22155; tryptophan synthase beta chain: AQ610_22145.

[Reaction sequence 26]
1) L-Glutamate <=> N-Acetyl-L-glutamate. Acetyl-CoA + L-Glutamate <=> CoA + N-Acetyl-L-glutamate (R00259, EC 2.3.1.1). Catalysed by glutamate N-acetyltransferase / amino-acid N-acetyltransferase: argJ (AQ610_02695); amino-acid N-acetyltransferase: AQ610_06655.
2) N-Acetyl-L-glutamate <=> N-Acetyl-L-glutamate 5-phosphate. ATP + N-Acetyl-L-glutamate <=> ADP + N-Acetyl-L-glutamate 5-phosphate (R02649, EC 2.7.2.8). Catalysed by acetylglutamate kinase: AQ610_17845.
3) N-Acetyl-L-glutamate 5-phosphate <=> N-Acetyl-L-glutamate 5-semialdehyde. N-Acetyl-L-glutamate 5-semialdehyde + Orthophosphate + NADP+ <=> N-Acetyl-L-glutamate 5-phosphate + NADPH + H+ (R03443, EC 1.2.1.38). Catalysed by N-acetyl-gamma-glutamyl-phosphate reductase: AQ610_01330, AQ610_31205.
4) N-Acetyl-L-glutamate 5-semialdehyde <=> N-Acetylornithine. N-Acetylornithine + 2-Oxoglutarate <=> N-Acetyl-L-glutamate 5-semialdehyde + L-Glutamate (R02283, EC 2.6.1.11). Catalysed by acetylornithine/N-succinyldiaminopimelate aminotransferase: argD.
5) N-Acetylornithine <=> L-Ornithine. N-Acetylornithine + H2O <=> Acetate + L-Ornithine (R00669, EC 3.5.1.16). Catalysed by acetylornithine deacetylase: AQ610_07755, AQ610_12475. Alternatively: N-Acetylornithine + L-Glutamate <=> L-Ornithine + N-Acetyl-L-glutamate (R02282, EC 2.3.1.35). Catalysed by glutamate N-acetyltransferase / amino-acid N-acetyltransferase: argJ.

[Reaction sequence 27]
1) Acetyl-CoA + Oxaloacetate <=> Citrate. Reaction R00351 (AQ610_14660, gltA, AQ610_20680), as in step 1 of reaction sequence 4.
2) Citrate <=> cis-Aconitate. Reaction R01325 (AQ610_12585, acnA), as in step 2 of reaction sequence 4.
3) cis-Aconitate <=> Isocitrate. Reaction R01900 (AQ610_12585, acnA), as in step 2 of reaction sequence 4.
4) Isocitrate <=> Glyoxylate. Isocitrate <=> Succinate + Glyoxylate (R00479, EC 4.1.3.1). Catalysed by isocitrate/methylisocitrate lyase: AQ610_07275.
5) Acetyl-CoA + Glyoxylate <=> (S)-Malate. (S)-Malate + CoA <=> Acetyl-CoA + H2O + Glyoxylate (R00472, EC 2.3.3.9). Catalysed by malate synthase: AQ610_07255.
6) (S)-Malate <=> Oxaloacetate. Reaction R00342 (AQ610_22035), as in step 10 of reaction sequence 4.

[Reaction sequence 28]
1) L-Aspartate <=> 4-Phospho-L-aspartate. Reaction R00480 (AQ610_07095), as in step 1 of reaction sequence 10.
2) 4-Phospho-L-aspartate <=> L-Aspartate 4-semialdehyde. Reaction R02291 (AQ610_22125), as in step 2 of reaction sequence 10.
3) L-Aspartate 4-semialdehyde <=> L-Homoserine. L-Homoserine + NAD+ <=> L-Aspartate 4-semialdehyde + NADH + H+ (R01773, EC 1.1.1.3). Catalysed by homoserine dehydrogenase: AQ610_08255. Alternatively: L-Homoserine + NADP+ <=> L-Aspartate 4-semialdehyde + NADPH + H+ (R01775, EC 1.1.1.3). Catalysed by homoserine dehydrogenase: AQ610_08255.
4) L-Homoserine <=> O-Phospho-L-homoserine. ATP + L-Homoserine <=> ADP + O-Phospho-L-homoserine (R01771, EC 2.7.1.39). Catalysed by homoserine kinase type II: AQ610_29360.
5) O-Phospho-L-homoserine <=> L-Threonine. O-Phospho-L-homoserine + H2O <=> L-Threonine + Orthophosphate (R01466, EC 4.2.3.1). Catalysed by threonine synthase: AQ610_08260.

[Reaction sequence 29]
1) Xanthine <=> Urate. Xanthine + NAD+ + H2O <=> Urate + NADH + H+ (R02103, EC 1.17.1.4). Catalysed by xanthine dehydrogenase small subunit: AQ610_04260; xanthine dehydrogenase large subunit: AQ610_04265.
2) Urate <=> 5-Hydroxyisourate. Urate + NADH + H+ + Oxygen <=> 5-Hydroxyisourate + NAD+ + H2O (R09514, EC 1.14.13.113). Catalysed by FAD-dependent urate hydroxylase: AQ610_24715.
3) 5-Hydroxyisourate <=> 5-Hydroxy-2-oxo-4-ureido-2,5-dihydro-1H-imidazole-5-carboxylate. 5-Hydroxyisourate + H2O <=> 5-Hydroxy-2-oxo-4-ureido-2,5-dihydro-1H-imidazole-5-carboxylate (R06601, EC 3.5.2.17). Catalysed by 5-hydroxyisourate hydrolase: AQ610_07695.
4) 5-Hydroxy-2-oxo-4-ureido-2,5-dihydro-1H-imidazole-5-carboxylate <=> (S)-Allantoin. 5-Hydroxy-2-oxo-4-ureido-2,5-dihydro-1H-imidazole-5-carboxylate <=> (S)-Allantoin + CO2 (R06604, EC 4.1.1.97). Catalysed by 2-oxo-4-hydroxy-4-carboxy-5-ureidoimidazoline decarboxylase: AQ610_07665.
5) (S)-Allantoin <=> Allantoate. (S)-Allantoin + H2O <=> Allantoate (R02425, EC 3.5.2.5). Catalysed by allantoinase: AQ610_07660.
6) Allantoate <=> Urea. Allantoate + H2O <=> (S)-Ureidoglycolate + Urea (R02422, EC 3.5.3.4). Catalysed by allantoicase: AQ610_03185, AQ610_07670.

[Reaction sequence 30]
1) UDP <=> dUDP. Reaction R02018 (AQ610_02950, AQ610_21710, AQ610_31335, AQ610_02955), as in step 7 of reaction sequence 17.
2) dUDP <=> dUTP. Reaction R02331 (AQ610_08455), as in step 8 of reaction sequence 17.
3) dUTP <=> dUMP. dUTP + H2O <=> dUMP + Diphosphate (R02100, EC 3.6.1.23). Catalysed by dUTP diphosphatase: AQ610_14570.
4) dUMP <=> dTMP. dUMP + 5,10-Methylenetetrahydrofolate <=> Dihydrofolate + dTMP (R02101, EC 2.1.1.45). Catalysed by thymidylate synthase: thyA (AQ610_05865), AQ610_08960, AQ610_25110.
5) dTMP <=> dTDP. ATP + dTMP <=> ADP + dTDP (R02094, EC 2.7.4.9). Catalysed by dTMP kinase: tmk (AQ610_08050).
6) dTDP <=> dTTP. ATP + dTDP <=> ADP + dTTP (R02093, EC 2.7.4.6). Catalysed by nucleoside-diphosphate kinase: AQ610_08455.

[Reaction sequence 31 (genes listed for only part of it)]
1) AMP <=> IMP. Reaction R00181. No gene is listed for this step.
2) IMP <=> Inosine. IMP + H2O <=> Inosine + Orthophosphate (R01126, EC 3.1.3.5). Catalysed by 5'/3'-nucleotidase: AQ610_08415.
3) From the substrate of step 1: AMP <=> Adenosine. AMP + H2O <=> Adenosine + Orthophosphate (R00183, EC 3.1.3.5). Catalysed by 5'/3'-nucleotidase: AQ610_08415.
4) Adenosine <=> Inosine. Adenosine + H2O <=> Inosine + Ammonia (R01560, EC 3.5.4.4). Catalysed by purine-nucleoside/S-methyl-5'-thioadenosine phosphorylase / adenosine deaminase: AQ610_08580.
5) Inosine <=> Hypoxanthine. Inosine + Orthophosphate <=> Hypoxanthine + alpha-D-Ribose 1-phosphate (R01863, EC 2.4.2.1). Catalysed by purine-nucleoside/S-methyl-5'-thioadenosine phosphorylase / adenosine deaminase: AQ610_08580.
6) Hypoxanthine <=> Xanthine. Hypoxanthine + NAD+ + H2O <=> Xanthine + NADH + H+ (R01768, EC 1.17.1.4). Catalysed by xanthine dehydrogenase small subunit: AQ610_04260; xanthine dehydrogenase large subunit: AQ610_04265.
7) Xanthine <=> Urate. Reaction R02103 (AQ610_04260, AQ610_04265), as in step 1 of reaction sequence 29.

[Reaction sequence 32]
1) IMP <=> Xanthosine 5'-phosphate. IMP + NAD+ + H2O <=> Xanthosine 5'-phosphate + NADH + H+ (R01130, EC 1.1.1.205). Catalysed by IMP dehydrogenase: AQ610_07560.
2) Xanthosine 5'-phosphate <=> GMP. ATP + Xanthosine 5'-phosphate + Ammonia <=> AMP + Diphosphate + GMP (R01230, EC 6.3.5.2). Catalysed by GMP synthase (glutamine-hydrolysing): AQ610_00415, guaA (AQ610_07570). Alternatively: ATP + Xanthosine 5'-phosphate + L-Glutamine + H2O <=> AMP + Diphosphate + GMP + L-Glutamate (R01231, EC 6.3.5.2). Catalysed by GMP synthase (glutamine-hydrolysing): AQ610_00415, guaA.
3) GMP <=> GDP. ATP + GMP <=> ADP + GDP (R00332, EC 2.7.4.8). Catalysed by guanylate kinase: AQ610_05095.
4) GDP <=> GTP. ATP + GDP <=> ADP + GTP (R00330, EC 2.7.4.6). Catalysed by nucleoside-diphosphate kinase: AQ610_08455.

[Reaction sequence 33]
1) UMP <=> UDP. ATP + UMP <=> ADP + UDP (R00158, EC 2.7.4.22). Catalysed by uridylate kinase: AQ610_07425.
2) UDP <=> UTP. ATP + UDP <=> ADP + UTP (R00156, EC 2.7.4.6). Catalysed by nucleoside-diphosphate kinase: AQ610_08455.
3) UTP <=> CTP. ATP + UTP + Ammonia <=> ADP + Orthophosphate + CTP (R00571, EC 6.3.4.2). Catalysed by CTP synthase: pyrG (AQ610_06930). Alternatively: ATP + UTP + L-Glutamine + H2O <=> ADP + Orthophosphate + CTP + L-Glutamate (R00573, EC 6.3.4.2). Catalysed by CTP synthase: pyrG.
4) CTP <=> CDP. ATP + CDP <=> ADP + CTP (R00570, EC 2.7.4.6). Catalysed by nucleoside-diphosphate kinase: AQ610_08455.

[Reaction sequence 34]
1) Sedoheptulose 7-phosphate <=> D-glycero-beta-D-manno-Heptose 7-phosphate (R05645, EC 5.3.1.28). Catalysed by D-sedoheptulose 7-phosphate isomerase: AQ610_01230.
2) D-glycero-beta-D-manno-Heptose 7-phosphate <=> D-glycero-beta-D-manno-Heptose 1,7-bisphosphate. ATP + D-glycero-beta-D-manno-Heptose 7-phosphate <=> ADP + D-glycero-beta-D-manno-Heptose 1,7-bisphosphate (R05646, EC 2.7.1.167). Catalysed by D-glycero-beta-D-manno-heptose-7-phosphate kinase: AQ610_05605.
3) D-glycero-beta-D-manno-Heptose 1,7-bisphosphate <=> D-glycero-beta-D-manno-Heptose 1-phosphate. D-glycero-beta-D-manno-Heptose 1,7-bisphosphate + H2O <=> D-glycero-beta-D-manno-Heptose 1-phosphate + Orthophosphate (R05647, EC 3.1.3.82). Catalysed by D-glycero-D-manno-heptose 1,7-bisphosphate phosphatase: AQ610_15640.
4) D-glycero-beta-D-manno-Heptose 1-phosphate <=> ADP-D-glycero-beta-D-manno-heptose. ATP + D-glycero-beta-D-manno-Heptose 1-phosphate <=> Diphosphate + ADP-D-glycero-beta-D-manno-heptose (R05644, EC 2.7.7.70). Catalysed by D-glycero-beta-D-manno-heptose 1-phosphate adenylyltransferase: AQ610_16715.
5) ADP-D-glycero-beta-D-manno-heptose <=> ADP-L-glycero-beta-D-manno-heptose (R05176, EC 5.1.3.20). Catalysed by ADP-L-glycero-D-manno-heptose 6-epimerase: AQ610_05610.

[Reaction sequence 35]
1) L-Tyrosine <=> 3-(4-Hydroxyphenyl)pyruvate. L-Tyrosine + 2-Oxoglutarate <=> 3-(4-Hydroxyphenyl)pyruvate + L-Glutamate (R00734, EC 2.6.1.57, 2.6.1.9). Catalysed by histidinol-phosphate aminotransferase: AQ610_01945, AQ610_16175, AQ610_19190; aromatic-amino-acid transaminase: AQ610_21405, AQ610_26670.
2) 3-(4-Hydroxyphenyl)pyruvate <=> Homogentisate. 3-(4-Hydroxyphenyl)pyruvate + Oxygen <=> Homogentisate + CO2 (R02521, EC 1.13.11.27). Catalysed by 4-hydroxyphenylpyruvate dioxygenase: AQ610_01365, AQ610_24820.
3) Homogentisate <=> 4-Maleylacetoacetate. Homogentisate + Oxygen <=> 4-Maleylacetoacetate (R02519, EC 1.13.11.5). Catalysed by homogentisate 1,2-dioxygenase: AQ610_04205.
4) 4-Maleylacetoacetate <=> 4-Fumarylacetoacetate (R03181, EC 5.2.1.2). Catalysed by maleylacetoacetate isomerase: AQ610_16200.
5) 4-Fumarylacetoacetate <=> Acetoacetate + Fumarate. Acetoacetate + Fumarate <=> 4-Fumarylacetoacetate + H2O (R01364, EC 3.7.1.2). Catalysed by fumarylacetoacetase: AQ610_04210; fumarylacetoacetate (FAA) hydrolase: AQ610_16740.

[Reaction sequence 36]
1) L-Histidine <=> Urocanate. L-Histidine <=> Urocanate + Ammonia (R01168, EC 4.3.1.3). Catalysed by histidine ammonia-lyase: AQ610_06560, AQ610_19180.
2) Urocanate <=> 4-Imidazolone-5-propanoate. 4-Imidazolone-5-propanoate <=> Urocanate + H2O (R02914, EC 4.2.1.49). Catalysed by urocanate hydratase: AQ610_06570, AQ610_19175.
3) 4-Imidazolone-5-propanoate <=> N-Formimino-L-glutamate. 4-Imidazolone-5-propanoate + H2O <=> N-Formimino-L-glutamate (R02288, EC 3.5.2.7). Catalysed by imidazolonepropionase: AQ610_06580.
4) N-Formimino-L-glutamate <=> N-Formyl-L-glutamate. N-Formimino-L-glutamate + H2O <=> N-Formyl-L-glutamate + Ammonia (R02286, EC 3.5.3.13). Catalysed by formimidoylglutamate deiminase: AQ610_06585.
5) N-Formyl-L-glutamate <=> L-Glutamate. N-Formyl-L-glutamate + H2O <=> Formate + L-Glutamate (R00525, EC 3.5.1.68). Catalysed by N-formylglutamate deformylase: AQ610_06590.

[Reaction sequence 37]
1) L-Valine <=> 3-Methyl-2-oxobutanoic acid. Reaction R01214 (AQ610_15145, AQ610_29495), as in step 5 of reaction sequence 7.
2) 3-Methyl-2-oxobutanoic acid <=> 2-Dehydropantoate. 5,10-Methylenetetrahydrofolate + 3-Methyl-2-oxobutanoic acid + H2O <=> Tetrahydrofolate + 2-Dehydropantoate (R01226, EC 2.1.2.11). Catalysed by 3-methyl-2-oxobutanoate hydroxymethyltransferase: panB (AQ610_03775).
3) 2-Dehydropantoate <=> (R)-Pantoate. (R)-Pantoate + NADP+ <=> 2-Dehydropantoate + NADPH + H+ (R02472, EC 1.1.1.169). Catalysed by 2-dehydropantoate 2-reductase: AQ610_07855, AQ610_14680.
4) New starting compound: L-Aspartate <=> beta-Alanine. L-Aspartate <=> beta-Alanine + CO2 (R00489, EC 4.1.1.11). Catalysed by aspartate 1-decarboxylase: AQ610_14190.
5) (R)-Pantoate + beta-Alanine <=> Pantothenate. ATP + (R)-Pantoate + beta-Alanine <=> AMP + Diphosphate + Pantothenate (R02473, EC 6.3.2.1). Catalysed by pantoate--beta-alanine ligase: AQ610_14185.

[Reaction sequence 38]
1) Pantothenate <=> D-4'-Phosphopantothenate. ATP + Pantothenate <=> ADP + D-4'-Phosphopantothenate (R03018, EC 2.7.1.33). Catalysed by type III pantothenate kinase: AQ610_16705.
2) D-4'-Phosphopantothenate <=> (R)-4'-Phosphopantothenoyl-L-cysteine. CTP + D-4'-Phosphopantothenate + L-Cysteine <=> CMP + Diphosphate + (R)-4'-Phosphopantothenoyl-L-cysteine (R04231, EC 6.3.2.5). Catalysed by phosphopantothenoylcysteine decarboxylase / phosphopantothenate---cysteine ligase: AQ610_14565.
3) (R)-4'-Phosphopantothenoyl-L-cysteine <=> Pantetheine 4'-phosphate. (R)-4'-Phosphopantothenoyl-L-cysteine <=> Pantetheine 4'-phosphate + CO2 (R03269, EC 4.1.1.36). Catalysed by phosphopantothenoylcysteine decarboxylase / phosphopantothenate---cysteine ligase: AQ610_14565.
4) Pantetheine 4'-phosphate <=> Dephospho-CoA. ATP + Pantetheine 4'-phosphate <=> Diphosphate + Dephospho-CoA (R03035, EC 2.7.7.3). Catalysed by pantetheine-phosphate adenylyltransferase: AQ610_16185.
5) Dephospho-CoA <=> CoA. ATP + Dephospho-CoA <=> ADP + CoA (R00130, EC 2.7.1.24). Catalysed by dephospho-CoA kinase: AQ610_02720.

[Reaction sequence 39]
1) Pimeloyl-[acyl-carrier protein] <=> 8-Amino-7-oxononanoate. Pimeloyl-[acyl-carrier protein] + L-Alanine <=> 8-Amino-7-oxononanoate + Acyl-carrier protein + CO2 (R10124, EC 2.3.1.47). Catalysed by 8-amino-7-oxononanoate synthase: AQ610_16850.
2) New starting compound: Pimeloyl-CoA <=> 8-Amino-7-oxononanoate. Pimeloyl-CoA + L-Alanine <=> 8-Amino-7-oxononanoate + CoA + CO2 (R03210, EC 2.3.1.47). Catalysed by 8-amino-7-oxononanoate synthase: AQ610_16850.
3) 8-Amino-7-oxononanoate <=> 7,8-Diaminononanoate. S-Adenosyl-L-methionine + 8-Amino-7-oxononanoate <=> S-Adenosyl-4-methylthio-2-oxobutanoate + 7,8-Diaminononanoate (R03231, EC 2.6.1.62). Catalysed by adenosylmethionine---8-amino-7-oxononanoate aminotransferase: AQ610_16845.
4) 7,8-Diaminononanoate <=> Dethiobiotin. ATP + 7,8-Diaminononanoate + CO2 <=> ADP + Orthophosphate + Dethiobiotin (R03182, EC 6.3.3.3). Catalysed by dethiobiotin synthetase: AQ610_16855.
5) Dethiobiotin <=> Biotin. Dethiobiotin + Sulfur donor + 2 S-Adenosyl-L-methionine + 2 e- + 2 H+ <=> Biotin + 2 L-Methionine + 2 5'-Deoxyadenosine (R01078, EC 2.8.1.6). Catalysed by biotin synthase: AQ610_16860.

[Reaction sequence 40]
1) 3,4-Dihydroxyphenylacetate <=> 2-Hydroxy-5-carboxymethylmuconate semialdehyde. 3,4-Dihydroxyphenylacetate + Oxygen <=> 2-Hydroxy-5-carboxymethylmuconate semialdehyde (R03303, EC 1.13.11.15). Catalysed by 3,4-dihydroxyphenylacetate 2,3-dioxygenase: AQ610_27290.
2) 2-Hydroxy-5-carboxymethylmuconate semialdehyde <=> 5-Carboxymethyl-2-hydroxymuconate. 2-Hydroxy-5-carboxymethylmuconate semialdehyde + NAD+ + H2O <=> 5-Carboxymethyl-2-hydroxymuconate + NADH + H+ (R04418, EC 1.2.1.60). Catalysed by 5-carboxymethyl-2-hydroxymuconic-semialdehyde dehydrogenase: AQ610_27295.
3) 5-Carboxymethyl-2-hydroxymuconate <=> 5-Carboxy-2-oxohept-3-enedioate (R04379, EC 5.3.3.10). Catalysed by 5-carboxymethyl-2-hydroxymuconate isomerase: AQ610_27285.
4) 5-Carboxy-2-oxohept-3-enedioate <=> 2-Hydroxyhepta-2,4-dienedioate. 5-Carboxy-2-oxohept-3-enedioate <=> 2-Hydroxyhepta-2,4-dienedioate + CO2 (R04380, EC 4.1.1.68). Catalysed by 5-oxopent-3-ene-1,2,5-tricarboxylate decarboxylase / 2-hydroxyhepta-2,4-diene-1,7-dioate isomerase: AQ610_27300, AQ610_27305.
5) 2-Hydroxyhepta-2,4-dienedioate <=> 2-Oxohept-3-enedioate. 2-Oxohept-3-enedioate <=> 2-Hydroxyhepta-2,4-dienedioate (R04134, EC 5.3.3.-). Catalysed by 5-oxopent-3-ene-1,2,5-tricarboxylate decarboxylase / 2-hydroxyhepta-2,4-diene-1,7-dioate isomerase: AQ610_27300, AQ610_27305.

[Reaction sequence 41]
1) D-Galactonate <=> 2-Dehydro-3-deoxy-D-galactonate. D-Galactonate <=> 2-Dehydro-3-deoxy-D-galactonate + H2O (R03033, EC 4.2.1.6). Catalysed by galactonate dehydratase: AQ610_15465.
2) 2-Dehydro-3-deoxy-D-galactonate <=> 2-Dehydro-3-deoxy-6-phospho-D-galactonate. ATP + 2-Dehydro-3-deoxy-D-galactonate <=> ADP + 2-Dehydro-3-deoxy-6-phospho-D-galactonate (R03387, EC 2.7.1.58). Catalysed by 2-dehydro-3-deoxygalactonokinase: AQ610_03055.

Name of this pathway: Metabolic pathways - Burkholderia humptydooensis MSMB43
KEGG pathway bud01100
